Cardiolipin Biosynthesis CL(20:5(5Z,8Z,11Z,14Z,17Z)/16:1(9Z)/18:2(9Z,12Z)/20:4(5Z,8Z,11Z,14Z)) (SMP0236637)

Organism: Homo sapiens
Category: Metabolite Pathway / Metabolic

Summary:
Cardiolipin (CL) is an important component of the inner mitochondrial membrane where it constitutes about 20% of the total lipid composition. It is essential for the optimal function of numerous enzymes that are involved in mitochondrial energy metabolism (Wikipedia). Cardiolipin biosynthesis occurs mainly in the mitochondria, but there also exists an alternative synthesis route for CDP-diacylglycerol that takes place in the endoplasmic reticulum. This second route may supplement this pathway. All membrane-localized enzymes are coloured dark green in the image. First, dihydroxyacetone phosphate (or glycerone phosphate) from glycolysis is used by the cytosolic enzyme glycerol-3-phosphate dehydrogenase [NAD(+)] to synthesize sn-glycerol 3-phosphate. Second, the mitochondrial outer membrane enzyme glycerol-3-phosphate acyltransferase esterifies an acyl-group to the sn-1 position of sn-glycerol 3-phosphate to form 1-acyl-sn-glycerol 3-phosphate (lysophosphatidic acid or LPA). Third, the enzyme 1-acyl-sn-glycerol-3-phosphate acyltransferase converts LPA into phosphatidic acid (PA or 1,2-diacyl-sn-glycerol 3-phosphate) by esterifying an acyl-group to the sn-2 position of the glycerol backbone. PA is then transferred to the inner mitochondrial membrane to continue cardiolipin synthesis. Fourth, magnesium-dependent phosphatidate cytidylyltransferase catalyzes the conversion of PA into CDP-diacylglycerol. Fifth, CDP-diacylglycerol--glycerol-3-phosphate 3-phosphatidyltransferase synthesizes phosphatidylglycerophosphate (PGP). Sixth, phosphatidylglycerophosphatase and protein-tyrosine phosphatase dephosphorylates PGP to form phosphatidylglycerol (PG). Last, cardiolipin synthase catalyzes the synthesis of cardiolipin by transferring a phosphatidyl group from a second CDP-diacylglycerol to PG. It requires a divalent metal cation cofactor.

Reactions among these elements:
1. Dihydroxyacetone phosphate + NADH => Glycerol 3-phosphate + NAD; catalyst: Glycerol-3-phosphate dehydrogenase [NAD(+)], cytoplasmic (GPD1)
2. Eicosapentaenoyl-CoA + Glycerol 3-phosphate => Coenzyme A + LysoPA(20:5(5Z,8Z,11Z,14Z,17Z)/0:0); catalyst: Glycerol-3-phosphate acyltransferase (GPAM)

Proteins:
Glycerol-3-phosphate dehydrogenase [NAD(+)], cytoplasmic (GPD1, P21695); 1-Acyl-sn-glycerol-3-phosphate acyltransferase epsilon (AGPAT5, Q9NUQ2); Phosphatidate cytidylyltransferase 2 (CDS2, O95674); CDP-diacylglycerol--glycerol-3-phosphate 3-phosphatidyltransferase, mitochondrial (PGS1, Q32NB8); Phosphatidylglycerophosphatase and protein-tyrosine phosphatase 1 (PTPMT1, Q8WUK0); Cardiolipin synthase (CRLS1, Q9UJA2); Glycerol-3-phosphate acyltransferase

Genes in the diagram:
GPAM

Metabolites:
CDP-DG(18:2(9Z,12Z)/20:4(5Z,8Z,11Z,14Z)); Coenzyme A; Cytidine monophosphate; Cytidine triphosphate; Dihydroxyacetone phosphate; Eicosapentaenoyl-CoA; Glycerol 3-phosphate; Hydrogen Ion; LysoPA(20:5(5Z,8Z,11Z,14Z,17Z)/0:0); NAD; NADH; PA(20:5(5Z,8Z,11Z,14Z,17Z)/16:1(9Z)); Palmitoleyl-CoA; PG(16:0/16:0); Phosphate; Pyrophosphate; Water

References:
PMID 16678169, PMID 21173190, PMID 22409430, PMID 18238778, PMID 16460752, PMID 24549054, PMID 7772607, PMID 14702039, PMID 17974005